One subsystem of filtered-Reactions.tbl (DriesClose/Validation-PaRMMoSaHN), a genome-scale metabolic model of an organism or community that the file does not name: 37 reactions and 20 genes.

1. 2-phospho-D-glycerate hydro-lyase (phosphoenolpyruvate-forming), EC 4.2.1.11
   2-Phospho-D-glycerate <-> H2O + Phosphoenolpyruvate  (cytosol)
   Genes: EGBHEG_25955
   KEGG R00658; MetaNetX MNXR97932

2. ATP:pyruvate 2-O-phosphotransferase, EC 2.7.1.40
   H+ + ADP + Phosphoenolpyruvate -> Pyruvate + ATP  (cytosol)
   Genes: EGBHEG_06850 or EGBHEG_25260
   KEGG R00200; MetaNetX MNXR103371

3. GTP:pyruvate 2-O-phosphotransferase, EC 2.7.1.40
   H+ + Phosphoenolpyruvate + GDP -> Pyruvate + GTP  (cytosol)
   Genes: EGBHEG_06850 or EGBHEG_25260
   KEGG R00430; MetaNetX MNXR100460

4. CTP:pyruvate 2-O-phosphotransferase, EC 2.7.1.40
   H+ + Phosphoenolpyruvate + CDP -> Pyruvate + CTP  (cytosol)
   Genes: EGBHEG_06850 or EGBHEG_25260
   KEGG R00572; MetaNetX MNXR103373

5. CTP:D-fructose-6-phosphate 1-phosphotransferase, EC 2.7.1.11
   CTP + D-fructose-6-phosphate -> H+ + CDP + D-fructose-1,6-bisphosphate  (cytosol)
   Genes: EGBHEG_06845 or EGBHEG_18480
   KEGG R00767; MetaNetX MNXR106674

6. D-fructose-1,6-bisphosphate D-glyceraldehyde-3-phosphate-lyase (glycerone-phosphate-forming), EC 4.1.2.13, 4.1.2.7
   D-fructose-1,6-bisphosphate <-> Glycerone-phosphate + Glyceraldehyde3-phosphate  (cytosol)
   Genes: EGBHEG_00765 or EGBHEG_16535
   KEGG R01068; MetaNetX MNXR99459

7. D-glyceraldehyde-3-phosphate aldose-ketose-isomerase, EC 5.3.1.1
   Glyceraldehyde3-phosphate <-> Glycerone-phosphate  (cytosol)
   Genes: EGBHEG_07860 or EGBHEG_25940
   KEGG R01015; MetaNetX MNXR104918

8. Sedoheptulose 1,7-bisphosphate D-glyceraldehyde-3-phosphate-lyase, EC 4.1.2.13, 4.1.2.7
   Sedoheptulose 1,7-bisphosphate <-> Glycerone-phosphate + D-Erythrose4-phosphate  (cytosol)
   Genes: EGBHEG_00765 or EGBHEG_16535
   KEGG R01829; MetaNetX MNXR99461

9. D-Fructose 1-phosphate D-glyceraldehyde-3-phosphate-lyase, EC 4.1.2.13, 4.1.2.7
   D-fructose-1-phosphate <-> Glycerone-phosphate + D-Glyceraldehyde  (cytosol)
   Genes: EGBHEG_00765 or EGBHEG_16535
   KEGG R02568; MetaNetX MNXR99460

10. beta-D-fructose-1,6-bisphosphate D-glyceraldehyde-3-phosphate-lyase (glycerone-phosphate-forming), EC 4.1.2.13, 4.1.2.7
   1,6-di-O-phosphonato-beta-D-fructofuranose <-> Glycerone-phosphate + Glyceraldehyde3-phosphate  (cytosol)
   Genes: EGBHEG_00765 or EGBHEG_16535

11. D-glyceraldehyde 3-phosphate:NADP+ oxidoreductase, EC 1.2.1.9
   H2O + NADP + Glyceraldehyde3-phosphate -> 2 H+ + NADPH + 3-Phosphoglycerate  (cytosol)
   Genes: EGBHEG_04120 or EGBHEG_26430 or EGBHEG_26450
   KEGG R01058; MetaNetX MNXR106811

12. ATP:3-phospho-D-glycerate 1-phosphotransferase, EC 2.7.2.3
   ATP + 3-Phosphoglycerate <-> ADP + 1,3-Bisphospho-D-glycerate  (cytosol)
   Genes: EGBHEG_25935
   KEGG R01512; MetaNetX MNXR102538

13. D-Glyceraldehyde-3-phosphate:NAD+ oxidoreductase(phosphorylating), EC 1.2.1.12
   Phosphate + NAD + Glyceraldehyde3-phosphate <-> H+ + NADH + 1,3-Bisphospho-D-glycerate  (cytosol)
   Genes: EGBHEG_25930
   KEGG R01061; MetaNetX MNXR100040

14. 2-Phospho-D-glycerate 2,3-phosphomutase, EC 5.4.2.12
   2-Phospho-D-glycerate <-> 3-Phosphoglycerate  (cytosol)
   Genes: EGBHEG_00010 or EGBHEG_25945
   KEGG R01518; MetaNetX MNXR102547

15. CTP:Sedoheptulose 7-phosphate 1-phosphotransferase, EC 2.7.1.11
   CTP + Sedoheptulose7-phosphate -> H+ + CDP + Sedoheptulose 1,7-bisphosphate  (cytosol)
   Genes: EGBHEG_06845 or EGBHEG_18480

16. CTP:D-Tagatose 6-phosphate 1-phosphotransferase, EC 2.7.1.11
   CTP + D-Tagatose 6-phosphate -> H+ + CDP + D-Tagatose 1,6-biphosphate  (cytosol)
   Genes: EGBHEG_06845 or EGBHEG_18480
   KEGG R03237; MetaNetX MNXR108039

17. CTP:D-fructose-6-phosphate 1-phosphotransferase, EC 2.7.1.11
   CTP + 6-O-phosphonato-beta-D-fructofuranose -> H+ + CDP + 1,6-di-O-phosphonato-beta-D-fructofuranose  (cytosol)
   Genes: EGBHEG_06845 or EGBHEG_18480

18. UTP:pyruvate 2-O-phosphotransferase, EC 2.7.1.40
   H+ + UDP + Phosphoenolpyruvate -> Pyruvate + UTP  (cytosol)
   Genes: EGBHEG_06850 or EGBHEG_25260
   KEGG R00659; MetaNetX MNXR103372

19. UTP:D-fructose-6-phosphate 1-phosphotransferase, EC 2.7.1.11
   UTP + D-fructose-6-phosphate -> H+ + UDP + D-fructose-1,6-bisphosphate  (cytosol)
   Genes: EGBHEG_06845 or EGBHEG_18480
   KEGG R00769; MetaNetX MNXR106676

20. UTP:Sedoheptulose 7-phosphate 1-phosphotransferase, EC 2.7.1.11
   UTP + Sedoheptulose7-phosphate -> H+ + UDP + Sedoheptulose 1,7-bisphosphate  (cytosol)
   Genes: EGBHEG_06845 or EGBHEG_18480

21. UTP:D-Tagatose 6-phosphate 1-phosphotransferase, EC 2.7.1.11
   UTP + D-Tagatose 6-phosphate -> H+ + UDP + D-Tagatose 1,6-biphosphate  (cytosol)
   Genes: EGBHEG_06845 or EGBHEG_18480
   KEGG R03238; MetaNetX MNXR108040

22. UTP:D-fructose-6-phosphate 1-phosphotransferase, EC 2.7.1.11
   UTP + 6-O-phosphonato-beta-D-fructofuranose -> H+ + UDP + 1,6-di-O-phosphonato-beta-D-fructofuranose  (cytosol)
   Genes: EGBHEG_06845 or EGBHEG_18480

23. ITP:pyruvate 2-O-phosphotransferase, EC 2.7.1.40
   H+ + Phosphoenolpyruvate + IDP -> Pyruvate + ITP  (cytosol)
   Genes: EGBHEG_06850 or EGBHEG_25260
   KEGG R00724; MetaNetX MNXR103374

24. ITP:D-fructose-6-phosphate 1-phosphotransferase, EC 2.7.1.11
   ITP + D-fructose-6-phosphate -> H+ + IDP + D-fructose-1,6-bisphosphate  (cytosol)
   Genes: EGBHEG_06845 or EGBHEG_18480
   KEGG R00770; MetaNetX MNXR106677

25. ITP:Sedoheptulose 7-phosphate 1-phosphotransferase, EC 2.7.1.11
   ITP + Sedoheptulose7-phosphate -> H+ + IDP + Sedoheptulose 1,7-bisphosphate  (cytosol)
   Genes: EGBHEG_06845 or EGBHEG_18480

26. ITP:D-Tagatose 6-phosphate 1-phosphotransferase, EC 2.7.1.11
   ITP + D-Tagatose 6-phosphate -> H+ + IDP + D-Tagatose 1,6-biphosphate  (cytosol)
   Genes: EGBHEG_06845 or EGBHEG_18480
   KEGG R03239; MetaNetX MNXR108041

27. ITP:D-fructose-6-phosphate 1-phosphotransferase, EC 2.7.1.11
   ITP + 6-O-phosphonato-beta-D-fructofuranose -> H+ + IDP + 1,6-di-O-phosphonato-beta-D-fructofuranose  (cytosol)
   Genes: EGBHEG_06845 or EGBHEG_18480

28. dATP:pyruvate 2-O-phosphotransferase, EC 2.7.1.40
   H+ + Phosphoenolpyruvate + dADP -> Pyruvate + dATP  (cytosol)
   Genes: EGBHEG_06850 or EGBHEG_25260
   KEGG R01138; MetaNetX MNXR97145

29. dGTP:pyruvate 2-O-phosphotransferase, EC 2.7.1.40
   H+ + Phosphoenolpyruvate + dGDP -> Pyruvate + dGTP  (cytosol)
   Genes: EGBHEG_06850 or EGBHEG_25260
   KEGG R01858; MetaNetX MNXR95613

30. NTP:pyruvate O2-phosphotransferase, EC 2.7.1.40
   H+ + Phosphoenolpyruvate + NDP -> Pyruvate + NTP  (cytosol)
   Genes: EGBHEG_06850 or EGBHEG_25260
   KEGG R02320; MetaNetX MNXR107441

31. ATP:D-fructose-6-phosphate 1-phosphotransferase, EC 2.7.1.11
   ATP + D-fructose-6-phosphate -> H+ + ADP + D-fructose-1,6-bisphosphate  (cytosol)
   Genes: EGBHEG_06845 or EGBHEG_18480
   KEGG R00756; MetaNetX MNXR106666

32. diphosphate:D-fructose-6-phosphate 1-phosphotransferase, EC 2.7.1.90
   PPi + D-fructose-6-phosphate -> Phosphate + H+ + D-fructose-1,6-bisphosphate  (cytosol)
   Genes: EGBHEG_07870 or EGBHEG_08335 or EGBHEG_25865
   KEGG R00764; MetaNetX MNXR106672

33. ATP:Sedoheptulose 7-phosphate 1-phosphotransferase, EC 2.7.1.11
   ATP + Sedoheptulose7-phosphate -> H+ + ADP + Sedoheptulose 1,7-bisphosphate  (cytosol)
   Genes: EGBHEG_06845 or EGBHEG_18480
   KEGG R01843; MetaNetX MNXR102510

34. ATP:D-tagatose-6-phosphate 1-phosphotransferase, EC 2.7.1.11
   ATP + D-Tagatose 6-phosphate -> H+ + ADP + D-Tagatose 1,6-biphosphate  (cytosol)
   Genes: EGBHEG_00460 or EGBHEG_06845 or EGBHEG_18480
   KEGG R03236; MetaNetX MNXR102509

35. 3-Phospho-D-erythronate hydro-lyase, EC 4.2.1.11
   3-Phospho-D-erythronate <-> H2O + Phosphoenol-4-deoxy-3-tetrulosonate  (cytosol)
   Genes: EGBHEG_25955
   KEGG R04206; MetaNetX MNXR108733

36. diphosphate:beta-D-fructose-6-phosphate 1-phosphotransferase, EC 2.7.1.90
   PPi + 6-O-phosphonato-beta-D-fructofuranose -> Phosphate + H+ + 1,6-di-O-phosphonato-beta-D-fructofuranose  (cytosol)
   Genes: EGBHEG_07870 or EGBHEG_08335 or EGBHEG_25865

37. ATP:D-fructose-6-phosphate 1-phosphotransferase, EC 2.7.1.11
   ATP + 6-O-phosphonato-beta-D-fructofuranose -> H+ + ADP + 1,6-di-O-phosphonato-beta-D-fructofuranose  (cytosol)
   Genes: EGBHEG_06845 or EGBHEG_18480

Subsystem: glycolysis IV (plant cytosol)